The Consensus Genome-Scale Metabolic Model of Yeast (hongzhonglu/digital_cell_course): Phenylalanine, tyrosine and tryptophan biosynthesis
Organism: Saccharomyces cerevisiae S288C
21 reactions and 14 genes.

1. 2-deoxy-D-arabino-heptulosonate 7-phosphate synthetase, EC 2.5.1.54
   D-erythrose 4-phosphate + H2O + phosphoenolpyruvate => 7-phospho-2-dehydro-3-deoxy-D-arabino-heptonic acid + phosphate  (mitochondrion)
   Genes: ARO3 or ARO4

2. 3-deoxy-D-arabino-heptulosonate 7-phosphate synthetase, EC 2.5.1.54
   D-erythrose 4-phosphate + H2O + phosphoenolpyruvate => 7-phospho-2-dehydro-3-deoxy-D-arabino-heptonic acid + phosphate  (cytoplasm)
   Genes: ARO4 or ARO3
   Evidence: PMID 2880280

3. 3-dehydroquinate synthase, EC 1.1.1.25, 2.5.1.19, 2.7.1.71, 4.2.1.10, 4.2.3.4
   7-phospho-2-dehydro-3-deoxy-D-arabino-heptonic acid => 3-dehydroquinate + phosphate  (cytoplasm)
   Genes: ARO1
   Evidence: PMID 6355828

4. 3-dehydroquinate dehydratase, EC 1.1.1.25, 2.5.1.19, 2.7.1.71, 4.2.1.10, 4.2.3.4
   3-dehydroquinate => 3-dehydroshikimate + H2O  (cytoplasm)
   Genes: ARO1

5. shikimate dehydrogenase, EC 1.1.1.25, 2.5.1.19, 2.7.1.71, 4.2.1.10, 4.2.3.4
   3-dehydroshikimate + H+ + NADPH => NADP(+) + shikimate  (cytoplasm)
   Genes: ARO1
   Evidence: PMID 6355828

6. prephenate dehydrogenase (NADP), EC 1.3.1.13
   NADP(+) + prephenate => 3-(4-hydroxyphenyl)pyruvate + CO2 + NADPH  (cytoplasm)
   Genes: TYR1
   Evidence: PMID 2697638

7. tyrosine transaminase, EC 2.6.1.57, 2.6.1.7
   3-(4-hydroxyphenyl)pyruvate + L-alanine <=> L-tyrosine + pyruvate  (cytoplasm)
   Genes: ARO9
   Evidence: PMID 9491082, 9491083

8. phenylalanine transaminase, EC 2.6.1.58, 2.6.1.7
   L-phenylalanine + pyruvate <=> keto-phenylpyruvate + L-alanine  (cytoplasm)
   Genes: ARO9
   Evidence: PMID 9491082, 9491083
   Note: MetaNetX ID curated (PR #220) | KEGG ID curated (PR #220)

9. phenylalanine transaminase, EC 2.6.1.39, 2.6.1.57
   2-oxoglutarate + L-phenylalanine <=> keto-phenylpyruvate + L-glutamate  (cytoplasm)
   Genes: ARO8
   Evidence: PMID 9491082, 9491083
   Note: MetaNetX ID curated (PR #220)

10. tryptophan transaminase, EC 2.6.1.57, 2.6.1.7
   keto-phenylpyruvate + L-tryptophan => indole-3-pyruvate + L-phenylalanine  (cytoplasm)
   Genes: ARO9
   Evidence: PMID 9491082, 9491083

11. shikimate kinase, EC 1.1.1.25, 2.5.1.19, 2.7.1.71, 4.2.1.10, 4.2.3.4
   ATP + shikimate => 3-phosphoshikimic acid + ADP + H+  (cytoplasm)
   Genes: ARO1
   Evidence: PMID 6355828

12. 3-phosphoshikimate 1-carboxyvinyltransferase, EC 1.1.1.25, 2.5.1.19, 2.7.1.71, 4.2.1.10, 4.2.3.4
   3-phosphoshikimic acid + phosphoenolpyruvate => 5-O-(1-carboxyvinyl)-3-phosphoshikimic acid + phosphate  (cytoplasm)
   Genes: ARO1
   Evidence: PMID 6355828

13. chorismate synthase, EC 4.2.3.5
   5-O-(1-carboxyvinyl)-3-phosphoshikimic acid => chorismate + phosphate  (cytoplasm)
   Genes: ARO2
   Evidence: PMID 8971708

14. anthranilate synthase, EC 4.1.3.27
   chorismate + L-glutamine => anthranilate + H+ + L-glutamate + pyruvate  (cytoplasm)
   Genes: TRP2 and TRP3
   Evidence: PMID 8001582

15. anthranilate phosphoribosyltransferase, EC 2.4.2.18
   anthranilate + PRPP => diphosphate + N-(5-phospho-beta-D-ribosyl)anthranilate  (cytoplasm)
   Genes: TRP4

16. phosphoribosylanthranilate isomerase, EC 5.3.1.24
   N-(5-phospho-beta-D-ribosyl)anthranilate => 1-(2-carboxyphenylamino)-1-deoxy-D-ribulose 5-phosphate  (cytoplasm)
   Genes: TRP1
   Evidence: PMID 348687

17. indole-3-glycerol-phosphate synthase, EC 4.1.1.48, 4.1.3.27
   1-(2-carboxyphenylamino)-1-deoxy-D-ribulose 5-phosphate + H+ => 1-C-(indol-3-yl)glycerol 3-phosphate + CO2 + H2O  (cytoplasm)
   Genes: TRP3
   Evidence: PMID 6323449

18. tryptophan synthase (indoleglycerol phosphate), EC 4.2.1.20
   1-C-(indol-3-yl)glycerol 3-phosphate + L-serine => glyceraldehyde 3-phosphate + H2O + L-tryptophan  (cytoplasm)
   Genes: TRP5
   Evidence: PMID 6342605

19. tryptophan transaminase, EC 2.6.1.39, 2.6.1.57
   2-oxoglutarate + L-tryptophan => indole-3-pyruvate + L-glutamate  (cytoplasm)
   Genes: ARO8
   Evidence: PMID 9491082, 9491083

20. chorismate mutase, EC 5.4.99.5
   chorismate => prephenate  (cytoplasm)
   Genes: ARO7
   Evidence: PMID 3027508

21. prephenate dehydratase, EC 4.2.1.51
   H+ + prephenate => CO2 + H2O + keto-phenylpyruvate  (cytoplasm)
   Genes: PHA2
   Evidence: PMID 7502583
   Note: MetaNetX ID curated (PR #220)